SRR9222209.asm1 (Gibbons-Lab/2021_microbiome_course_data): Transport, Outer Membrane Porin
Organism: an organism or community that the file does not name
72 reactions and 2 genes.
The model file names no subsystems; reactions are grouped by the subsystem or pathway that their identifiers have in BiGG, VMH, KEGG or MetaCyc, so a group may be only a fragment of its pathway.

1. 23cAMP transport via diffusion (extracellular to periplasm) (23CAMPtex)
   2',3'-Cyclic AMP [extracellular space] <-> 2',3'-Cyclic AMP [periplasm]

2. 23cCMP transport via diffusion (extracellular to periplasm) (23CCMPtex)
   2',3'-Cyclic CMP [extracellular space] <-> 2',3'-Cyclic CMP [periplasm]

3. 23cGMP transport via diffusion (extracellular to periplasm) (23CGMPtex)
   2',3'-Cyclic GMP [extracellular space] <-> 2',3'-Cyclic GMP [periplasm]

4. 23cUMP transport via diffusion (extracellular to periplasm) (23CUMPtex)
   2',3'-Cyclic UMP [extracellular space] <-> 2',3'-Cyclic UMP [periplasm]

5. N-Acetyl-D-glucosamine transport via diffusion (extracellular to periplasm) (ACGAtex)
   N-Acetyl-D-glucosamine [extracellular space] <-> N-Acetyl-D-glucosamine [periplasm]

6. Adenine transport via diffusion (extracellular to periplasm) (ADEtex)
   Adenine [extracellular space] <-> Adenine [periplasm]

7. AEP transport via diffusion extracellular to periplasm (AEPtex)
   2-Aminoethylphosphonate [extracellular space] <-> 2-Aminoethylphosphonate [periplasm]

8. L-alanine transport via diffusion (extracellular to periplasm) (ALAtex)
   L-Alanine [extracellular space] <-> L-Alanine [periplasm]

9. GlcNAc-anhMurNAc transport via diffusion (extracellular to periplasm) (ANHGMtex)
   N-Acetyl-D-glucosamine(anhydrous)N-Acetylmuramic acid [extracellular space] <-> N-Acetyl-D-glucosamine(anhydrous)N-Acetylmuramic acid [periplasm]

10. L-arabinose transport via diffusion (extracellular to periplasm) (ARBtex)
   L-Arabinose [extracellular space] <-> L-Arabinose [periplasm]

11. L-arginine transport via diffusion (extracellular to periplasm) (ARGtex)
   L-Arginine [extracellular space] <-> L-Arginine [periplasm]

12. L-asparagine transport via diffusion (extracellular to periplasm) (ASNtex)
   L-Asparagine [extracellular space] <-> L-Asparagine [periplasm]

13. Calcium (Ca+2) transport via diffusion (extracellular to periplasm) (CA2tex), EC 3.6.3.8
   Calcium [extracellular space] <-> Calcium [periplasm]

14. Cadmium (Cd+2) transport via diffusion (extracellular to periplasm) (CD2tex)
   Cadmium [extracellular space] <-> Cadmium [periplasm]

15. Chitobiose transport via diffusion (extracellular to periplasm) (CHTBStex)
   N,N'-diacetylchitobiose [extracellular space] <-> N,N'-diacetylchitobiose [periplasm]

16. Cellobiose transport transport via diffusion extracellular to periplasm (CLBtex)
   Cellobiose [extracellular space] <-> Cellobiose [periplasm]

17. Chloride (Cl-1) transport via diffusion (extracellular to periplasm) (CLtex)
   Chloride [extracellular space] <-> Chloride [periplasm]

18. Chloramphenicol transport via diffusion (extracellular to periplasm) (CMtex)
   Chloramphenicol [extracellular space] <-> Chloramphenicol [periplasm]

19. CO2 transport via diffusion (extracellular to periplasm) (CO2tex)
   CO2 [extracellular space] <-> CO2 [periplasm]
   Genes: none (spontaneous)

20. L-carnitine transport via diffusion (extracellular to periplasm) (CRNtex)
   L-Carnitine [extracellular space] <-> L-Carnitine [periplasm]

21. Cytidine transport via diffusion (extracellular to periplasm) (CYTDtex)
   Cytidine [extracellular space] <-> Cytidine [periplasm]

22. D-arabinose transport via diffusion (extracellular to periplasm) (DARBtex)
   D Arabinose [extracellular space] <-> D Arabinose [periplasm]

23. Iron (II) transport via diffusion (extracellular to periplasm) (FE2tex)
   Fe2+ [extracellular space] <-> Fe2+ [periplasm]
   Genes: k141_119_40

24. Formamide transport via diffusion extracellular to periplasm (FOAMtex)
   Formamide [extracellular space] <-> Formamide [periplasm]

25. D-fructose transport via diffusion (extracellular to periplasm) (FRUtex)
   D-Fructose [extracellular space] <-> D-Fructose [periplasm]

26. Glycero-3-phosphocholine transport via diffusion (extracellular to periplasm) (G3PCtex)
   Sn-Glycero-3-phosphocholine [extracellular space] <-> Sn-Glycero-3-phosphocholine [periplasm]

27. Glycero-3-phosphoethanolamine transport via diffusion (extracellular to periplasm) (G3PEtex)
   Sn-Glycero-3-phosphoethanolamine [extracellular space] <-> Sn-Glycero-3-phosphoethanolamine [periplasm]

28. Glycero-3-phospho-1-inositol transport via diffusion (extracellular to periplasm) (G3PItex)
   Sn-Glycero-3-phospho-1-inositol [extracellular space] <-> Sn-Glycero-3-phospho-1-inositol [periplasm]

29. Glycerophosphserine transport via diffusion (extracellular to periplasm) (G3PStex)
   Glycerophosphoserine [extracellular space] <-> Glycerophosphoserine [periplasm]

30. Beta D-galactose transport via diffusion (extracellular to periplasm) (GALBDtex)
   Beta D-Galactose [extracellular space] <-> Beta D-Galactose [periplasm]

31. D-gluconate transport via diffusion (extracellular to periplasm) (GLCNtex)
   D-Gluconate [extracellular space] <-> D-Gluconate [periplasm]

32. L-glutamine transport via diffusion (extracellular to periplasm) (GLNtex)
   L-Glutamine [extracellular space] <-> L-Glutamine [periplasm]

33. Glycine transport via diffusion (extracellular to periplasm) (GLYtex)
   Glycine [extracellular space] <-> Glycine [periplasm]

34. Guanosine transport via diffusion (extracellular to periplasm) (GSNtex)
   Guanosine [extracellular space] <-> Guanosine [periplasm]

35. H2O transport via diffusion (extracellular to periplasm) (H2Otex)
   H2O [extracellular space] <-> H2O [periplasm]
   Genes: none (spontaneous)

36. Hydrogen transport via diffusion (extracellular to periplasm) (H2tex)
   Hydrogen [extracellular space] <-> Hydrogen [periplasm]
   Genes: k141_87_124

37. L-histidine transport via diffusion (extracellular to periplasm) (HIStex)
   L-Histidine [extracellular space] <-> L-Histidine [periplasm]

38. L-isoleucine transport via diffusion (extracellular to periplasm) (ILEtex)
   L-Isoleucine [extracellular space] <-> L-Isoleucine [periplasm]

39. Indole transport via diffusion (extracellular to periplasm) (INDOLEtex)
   Indole [extracellular space] <-> Indole [periplasm]

40. L-alanyl-L-glutamate transport via diffusion (extracellular to periplasm) (LALALGLUtex)
   L-alanine-L-glutamate [extracellular space] <-> L-alanine-L-glutamate [periplasm]

41. Lactose transport via diffusion (extracellular to periplasm) (LCTStex)
   Lactose [extracellular space] <-> Lactose [periplasm]

42. L-leucine transport via diffusion (extracellular to periplasm) (LEUtex)
   L-Leucine [extracellular space] <-> L-Leucine [periplasm]

43. L-lysine transport via diffusion (extracellular to periplasm) (LYStex)
   L-Lysine [extracellular space] <-> L-Lysine [periplasm]

44. 2-O-alpha-mannosyl-D-glycerate transport via diffusion (extracellular to periplasm) (MANGLYCtex)
   2(alpha-D-Mannosyl)-D-glycerate [extracellular space] <-> 2(alpha-D-Mannosyl)-D-glycerate [periplasm]

45. D-mannose transport via diffusion (extracellular to periplasm) (MANtex)
   D-Mannose [extracellular space] <-> D-Mannose [periplasm]

46. Methanol transport via diffusion (extracellular to periplasm) (MEOHtex)
   Methanol [extracellular space] <-> Methanol [periplasm]
   Genes: none (spontaneous)

47. D-methionine transport via diffusion (extracellular to periplasm) (METDtex)
   D-Methionine [extracellular space] <-> D-Methionine [periplasm]

48. L-methionine transport via diffusion (extracellular to periplasm) (METtex)
   L-Methionine [extracellular space] <-> L-Methionine [periplasm]

49. Magnesium (Mg+2) transport via diffusion (extracellular to periplasm) (MG2tex)
   Magnesium [extracellular space] <-> Magnesium [periplasm]

50. Nitrious oxide transport via diffusion (extracellular to periplasm) (N2Otex)
   Nitrous oxide [extracellular space] <-> Nitrous oxide [periplasm]

51. Ammonia transport via diffusion (extracellular to periplasm) (NH4tex)
   Ammonium [extracellular space] <-> Ammonium [periplasm]
   Genes: none (spontaneous)

52. Nitrate transport via diffusion (extracellular to periplasm) (NO3tex)
   Nitrate [extracellular space] <-> Nitrate [periplasm]

53. Oxygen transport via diffusion (extracellular to periplasm) (O2tex)
   O2 [extracellular space] <-> O2 [periplasm]
   Genes: none (spontaneous)

54. Ornithine transport via diffusion (extracellular to periplasm) (ORNtex)
   Ornithine [extracellular space] <-> Ornithine [periplasm]

55. Phenethylacetaldehyde transport via diffusion (extracellular to periplasm) (PACALDtex)
   Phenylacetaldehyde [extracellular space] <-> Phenylacetaldehyde [periplasm]

56. Phenethylamine transport via diffusion (extracellular to periplasm) (PEAMNtex)
   Phenethylamine [extracellular space] <-> Phenethylamine [periplasm]

57. L-proline transport via diffusion (extracellular to periplasm) (PROtex)
   L-Proline [extracellular space] <-> L-Proline [periplasm]

58. Putrescine transport via diffusion (extracellular to periplasm) (PTRCtex)
   Putrescine [extracellular space] <-> Putrescine [periplasm]

59. Ribose transport via diffusion (extracellular to periplasm) (RIBtex)
   D-Ribose [extracellular space] <-> D-Ribose [periplasm]

60. Selenate transport via diffusion (extracellular to periplasm) (SELtex)
   Selenate [extracellular space] <-> Selenate [periplasm]

61. L-serine transport via diffusion (extracellular to periplasm) (SERtex)
   L-Serine [extracellular space] <-> L-Serine [periplasm]

62. Selenite transport via diffusion (extracellular to periplasm) (SLNTtex)
   Selenite [extracellular space] <-> Selenite [periplasm]

63. Sulfate transport via diffusion (extracellular to periplasm) (SO4tex)
   Sulfate [extracellular space] <-> Sulfate [periplasm]

64. Sucrose transport transport via diffusion (extracellular to periplasm) (SUCRtex)
   Sucrose [extracellular space] <-> Sucrose [periplasm]

65. Tetrathionate transport via diffusion extracellular to periplasm (TETtex)
   Tetrathionate [extracellular space] <-> Tetrathionate [periplasm]

66. L-threonine transport via diffusion (extracellular to periplasm) (THRtex)
   L-Threonine [extracellular space] <-> L-Threonine [periplasm]

67. Trehalose transport via diffusion (extracellular to periplasm) (TREtex)
   Trehalose [extracellular space] <-> Trehalose [periplasm]

68. Tetracycline transport via diffusion (extracellular to periplasm) (TTRCYCtex)
   Tetracycline [extracellular space] <-> Tetracycline [periplasm]

69. Uracil transport via diffusion (extracellular to periplasm) (URAtex)
   Uracil [extracellular space] <-> Uracil [periplasm]

70. L-valine transport via diffusion (extracellular to periplasm) (VALtex)
   L-Valine [extracellular space] <-> L-Valine [periplasm]

71. Xanthine transport via diffusion (extracellular to periplasm) (XANtex)
   Xanthine [extracellular space] <-> Xanthine [periplasm]

72. D-xylose transport via diffusion (extracellular to periplasm) (XYLtex)
   D-Xylose [extracellular space] <-> D-Xylose [periplasm]